FNEB6-bin-10 (celawson87/reverseEcology): Histidine metabolism
Organism: an organism or community that the file does not name
21 reactions and 30 genes.
The model file names no subsystems; reactions are grouped by the subsystem or pathway that their identifiers have in BiGG, VMH, KEGG or MetaCyc, so a group may be only a fragment of its pathway.

reaction | equation | compartment | EC | gene rule | PMID
rxn02282_c: N-Formimino-L-aspartate iminohydrolase | H2O + N-Formimino-L-aspartate <=> NH3 + N-Formyl-L-aspartate | cytosol | 3.5.3.5 | FNEB6-bin-10_CDS_9314 | -
rxn00376_c: N-Formyl-L-aspartate amidohydrolase | H2O + N-Formyl-L-aspartate <=> L-Aspartate + Formate | cytosol | 3.5.1.15, 3.5.1.8 | FNEB6-bin-10_CDS_13841 or FNEB6-bin-10_CDS_12048 | -
rxn00375_c: N-Formyl-L-glutamate amidohydrolase | H2O + N-Formyl-L-glutamate <=> L-Glutamate + Formate | cytosol | 3.5.1.68 | FNEB6-bin-10_CDS_7628 | -
rxn02320_c: 5-Amino-2-oxopentanoate:2-oxoglutarate aminotransferase | 2-Oxoglutarate + L-histidinol-phosphate <=> L-Glutamate + imidazole acetol-phosphate | cytosol | 2.6.1.9 | (FNEB6-bin-10_CDS_12692 or FNEB6-bin-10_CDS_7520) and FNEB6-bin-10_CDS_12692 | -
rxn01639_c: N-Formimino-L-glutamate formiminohydrolase | L-Glutamate + Formamide => H2O + N-Formimino-L-glutamate | cytosol | 3.5.3.8 | FNEB6-bin-10_CDS_13972 | -
rxn01640_c: N-Formimino-L-glutamate iminohydrolase | H2O + N-Formimino-L-glutamate <=> NH3 + N-Formyl-L-glutamate | cytosol | 3.5.3.13 | FNEB6-bin-10_CDS_12044 | -
rxn01641_c: 5-Formiminotetrahydrofolate:L-glutamate N-formiminotransferase | L-Glutamate + 5-Formiminotetrahydrofolate <=> Tetrahydrofolate + N-Formimino-L-glutamate | cytosol | 2.1.2.5 | FNEB6-bin-10_CDS_9443 or FNEB6-bin-10_CDS_7718 | -
rxn00789_c: 1 5 phospho D ribosyl ATP diphosphate phospho alpha D ribosyl transferase | ATP + PRPP => PPi + H+ + Phosphoribosyl-ATP | cytosol | 2.4.2.17 | FNEB6-bin-10_CDS_9090 or FNEB6-bin-10_CDS_9091 | -
rxn02834_c: Phosphoribosyl-ATP pyrophosphohydrolase | H2O + Phosphoribosyl-ATP => PPi + 2 H+ + Phosphoribosyl-AMP | cytosol | 3.6.1.31 | FNEB6-bin-10_CDS_8266 and FNEB6-bin-10_CDS_13905 | -
rxn02835_c: 1-(5-phospho-D-ribosyl)-AMP 1,6-hydrolase | H2O + Phosphoribosyl-AMP <=> phosphoribosylformiminoaicar-phosphate | cytosol | 3.5.4.19 | (FNEB6-bin-10_CDS_13905 and FNEB6-bin-10_CDS_8266) or FNEB6-bin-10_CDS_10487 | -
rxn03175_c: N 5 Phospho D ribosylformimino 5 amino 1 5 phospho D ribosyl 4 imidazolecarboxamide ketol isomerase | H+ + phosphoribosylformiminoaicar-phosphate <=> phosphoribulosylformimino-AICAR-phosphate | cytosol | 5.3.1.16 | FNEB6-bin-10_CDS_13907 | -
rxn03135_c: Imidazole-glycerol-3-phosphate synthase | L-Glutamine + phosphoribulosylformimino-AICAR-phosphate => L-Glutamate + 2 H+ + D-erythro-imidazol-glycerol-phosphate + AICAR | cytosol | 2.4.2.-, 4.1.3.-, 4.3.2.10 | FNEB6-bin-10_CDS_13908 and FNEB6-bin-10_CDS_13906 | -
rxn02473_c: D-erythro-1-(Imidazol-4-yl)glycerol 3-phosphate hydro-lyase | D-erythro-imidazol-glycerol-phosphate => H2O + imidazole acetol-phosphate | cytosol | 4.2.1.19 | FNEB6-bin-10_CDS_13910 | -
rxn02160_c: L-Histidinol-phosphate phosphohydrolase | H2O + L-histidinol-phosphate => Phosphate + L-Histidinol | cytosol | 3.1.3.15 | FNEB6-bin-10_CDS_7629 | -
rxn02159_c: L-Histidinol:NAD+ oxidoreductase | NAD + L-Histidinol <=> NADH + H+ + L-Histidinal | cytosol | 1.1.1.23 | FNEB6-bin-10_CDS_9026 or FNEB6-bin-10_CDS_9026 | -
rxn00863_c: L-Histidinal:NAD+ oxidoreductase | H2O + NAD + L-Histidinal => NADH + 2 H+ + L-Histidine | cytosol | 1.1.1.23 | FNEB6-bin-10_CDS_9026 or FNEB6-bin-10_CDS_9026 | -
rxn00867_c: L histidine ammonia lyase urocanate forming | L-Histidine => NH3 + Urocanate | cytosol | 4.3.1.3 | FNEB6-bin-10_CDS_12046 | -
rxn02085_c: 4,5-Dihydro-4-oxo-5-imidazolepropanoate hydro-lyase | H+ + 4-Imidazolone-5-propanoate <=> H2O + Urocanate | cytosol | 4.2.1.49 | FNEB6-bin-10_CDS_12047 | -
rxn00866_c: L histidine carboxy lyase histamine forming | H+ + L-Histidine <=> CO2 + Histamine | cytosol | 4.1.1.22, 4.1.1.28 | FNEB6-bin-10_CDS_11712 | -
rxn01642_c: 4-imidazolone-5-propanoate amidohydrolase | H2O + H+ + 4-Imidazolone-5-propanoate => N-Formimino-L-glutamate | cytosol | 3.5.2.7 | FNEB6-bin-10_CDS_12045 or FNEB6-bin-10_CDS_14219 | -
rxn02853_c: Imidazole acetaldehyde:NAD+ oxidoreductase | H2O + NAD + Imidazole acetaldehyde => NADH + 2 H+ + 4-Imidazoleacetate | cytosol | 1.2.1.3 | FNEB6-bin-10_CDS_11591 or FNEB6-bin-10_CDS_9863 or FNEB6-bin-10_CDS_13174 or FNEB6-bin-10_CDS_9733 | -